Dioxin degradation in Mycobacterium tuberculosis H37Rv
Subsystem of Path2Models BMID000000142653, a genome-scale metabolic model of Mycobacterium tuberculosis H37Rv. It holds 3 reactions and 4 genes.
The model assigns no subsystems; reactions are grouped by the KEGG pathway of their KEGG reaction, so a group may be only a fragment of its pathway. Arrows are two-way because the pipeline did not curate directions.

1. R02601, EC 4.2.1.-, 4.2.1.80
   H2O + 2-Hydroxy-2,4-pentadienoate <-> 4-hydroxy-2-oxopentanoate  (intracellular)
   Genes: RVBD_3536c
   KEGG R02601

2. 4-hydroxy-2-oxopentanoate pyruvate-lyase (acetaldehyde-forming), EC 4.1.3.39
   pyruvate + acetaldehyde <-> 4-hydroxy-2-oxopentanoate  (intracellular)
   Genes: RVBD_3469c or RVBD_3534c
   KEGG R00750

3. acetaldehyde:NAD+ oxidoreductase (CoA-acetylating), EC 1.2.1.10
   H(+) + NADH(2-) + acetyl-CoA(4-) <-> CoA + acetaldehyde + NAD(+)  (intracellular)
   Genes: RVBD_3535c
   KEGG R00228